Aminophosphonate metabolism in Acinetobacter baumannii strain 470.3352
Subsystem of iCN718 strain model 470.3352, a genome-scale metabolic model of Acinetobacter baumannii strain 470.3352. It holds 3 reactions and 5 genes.

- 2-Aminoethylphosphonate + Pyruvate <=> Phosphonoacetaldehyde + L-Alanine in the cytosol. 2 aminoethylphosphonate pyruvate transaminase (EC 2.6.1.37), encoded by ABAYE2318.
- Phosphonoacetaldehyde + H2O <=> Acetaldehyde + Phosphate in the cytosol. Phosphonoacetaldehyde hydrolase (EC 3.11.1.1), encoded by ABAYE2317.
- 2-Aminoethylphosphonate + N-acylsphingosine <=> CMP C9H12N3O8P + Ceramide 1-phosphate(2-) in the cytosol. CERMT, encoded by ABAYE1103 or ABAYE3258 or ABAYE3750.

Genes: ABAYE2318, ABAYE2317, ABAYE1103, ABAYE3258, ABAYE3750